Transport of unknown mechanism in an organism or community that the file does not name
Subsystem of SRR9222496.asm1 (Gibbons-Lab/2021_microbiome_course_data), a genome-scale metabolic model of an organism or community that the file does not name. It holds 6 reactions and 1 gene.
The model file names no subsystems; reactions are grouped by the subsystem or pathway that their identifiers have in BiGG, VMH, KEGG or MetaCyc, so a group may be only a fragment of its pathway.

1. Acetamide transport, extracellular
   Acetamide [extracellular space] => Acetamide [cytosol]
   MetaNetX MNXR95496

2. Release of biotin across the basolatral membrane
   Biotin [cytosol] <=> Biotin [extracellular space]
   Genes: k141_149_3
   Rhea 28458, 28459; MetaNetX MNXR96333

3. DHPt
   4,5-dihydroxy-2,3-pentanedione [cytosol] => 4,5-dihydroxy-2,3-pentanedione [extracellular space]

4. HAMt
   Hydroxylamine [extracellular space] => Hydroxylamine [cytosol]

5. IBTOLt
   Isobutanol [cytosol] => Isobutanol [extracellular space]

6. Thiamine transprot (passive - red blood cell)
   Thiamin [extracellular space] <=> Thiamin [cytosol]
   MetaNetX MNXR131128